One subsystem of 78346.15 (emmamglass/ProbioticsAndWomensHealth), a genome-scale metabolic model of Bifidobacterium ruminantium: 26 reactions and 28 genes.
The model file names no subsystems; reactions are grouped by the subsystem or pathway that their identifiers have in BiGG, VMH, KEGG or MetaCyc, so a group may be only a fragment of its pathway.
The model names genes by KEGG entries, such as blo:BL0493. These are probably homologs, not this organism's own genes.

1. Aspartate Kinase, EC 2.7.2.4
   L-Aspartate + ATP <=> 4-Phospho-L-aspartate + ADP  (cytosol)
   Genes: blo:BL0493 or bad:BAD_0139

2. Aspartate-Semialdehyde Dehydrogenase, EC 1.2.1.11
   NADPH + H+ + 4-Phospho-L-aspartate <=> L-Aspartate4-semialdehyde + NADP + Phosphate  (cytosol)
   Genes: kci:CKCE_0405 or bad:BAD_0141

3. Homoserine Dehydrogenase, EC 1.1.1.3
   L-Homoserine + NAD <=> NADH + H+ + L-Aspartate4-semialdehyde  (cytosol)
   Genes: bado:BBMN23_1524

4. Homoserine Dehydrogenase, EC 1.1.1.3
   NADP + L-Homoserine <=> NADPH + H+ + L-Aspartate4-semialdehyde  (cytosol)
   Genes: bado:BBMN23_1524

5. L-2,4-diaminobutyrate:2-oxoglutarate 4-aminotransferase, EC 2.6.1.-, 2.6.1.76
   L-Glutamate + L-Aspartate4-semialdehyde <=> 2-Oxoglutarate + L-2,4-Diaminobutyrate  (cytosol)
   Genes: mmob:F6R98_00885

6. 3Php Transaminase, EC 2.6.1.52
   phosphoserine + 2-Oxoglutarate <=> 3-Phosphonooxypyruvate + L-Glutamate  (cytosol)
   Genes: bad:BAD_0383

7. Phosphoglycerate Dehydrogenase, EC 1.1.1.95
   NAD + 3-Phosphoglycerate <=> NADH + H+ + 3-Phosphonooxypyruvate  (cytosol)
   Genes: badl:BADO_1162 or mka:MK0297

8. N2-acetyl-L-2,4-diaminobutanoate amidohydrolase, EC 3.5.1.-, 3.5.1.125
   H2O + (2S)-2-acetamido-4-aminobutanoate <=> L-2,4-Diaminobutyrate + Acetate  (cytosol)
   Genes: daa:AKL17_0185

9. D-Glycerate Dehydrogenase, EC 1.1.1.79, 1.1.1.81
   Glycerate + NADP <=> Hydroxypyruvate + NADPH + H+  (cytosol)
   Genes: halu:HUG12_08345

10. D-Glycerate Dehydrogenase, EC 1.1.1.26, 1.1.1.29, 1.1.1.81
   NAD + Glycerate <=> NADH + H+ + Hydroxypyruvate  (cytosol)
   Genes: halu:HUG12_08345 or kro:BVG79_p1000110

11. R09800, EC 3.5.4.44
   Ectoine + H2O <=> (2S)-2-acetamido-4-aminobutanoate  (cytosol)
   Genes: rut:FIU92_06570

12. Rxn0-5234.M.Chlamyexp.L-Allo-Threonine, EC 4.1.2.48, 4.1.2.49, 4.1.2.5
   L-Allothreonine <=> Glycine + Acetaldehyde  (cytosol)
   Genes: badl:BADO_0540

13. Threonine Aldolase, EC 4.1.2.5
   L-Threonine <=> Glycine + Acetaldehyde  (cytosol)
   Genes: badl:BADO_0540

14. 5,10-Methylenetetrahydrofolate:glycine hydroxymethyltransferase, EC 2.1.2.1
   L-Serine + Tetrahydrofolate <=> H2O + Glycine + 5-10-Methylenetetrahydrofolate  (cytosol)
   Genes: min:Minf_1669 or bado:BBMN23_1028

15. ATP:L-homoserine O-phosphotransferase, EC 2.7.1.39
   ATP + L-Homoserine => O-Phospho-L-homoserine + ADP + H+  (cytosol)
   Genes: bad:BAD_1415 or anh:A6F65_02309

16. O-Phospho-L-homoserine phospho-lyase (adding water), EC 4.2.3.1, 4.2.99.2
   H2O + O-Phospho-L-homoserine => Phosphate + L-Threonine  (cytosol)
   Genes: bado:BBMN23_1030

17. L-serine dehydratase, EC 4.3.1.19
   L-Threonine => NH3 + 2-Oxobutyrate  (cytosol)
   Genes: badl:BADO_1676

18. Betaine-Aldehyde Dehydrogenase, EC 1.2.1.8
   Betaine aldehyde + H2O + NAD <=> BET + NADH + 2 H+  (cytosol)
   Genes: lxy:O159_13180

19. P-Cumic Alcohol:Nadp+ Oxidoreductase, EC 1.2.1.8
   H2O + NADP + Betaine aldehyde <=> NADPH + 2 H+ + BET  (cytosol)
   Genes: lxy:O159_13180

20. L-O-Phosphoserine phosphohydrolase, EC 3.1.3.3
   H2O + phosphoserine => Phosphate + L-Serine  (cytosol)
   Genes: bad:BAD_0545

21. Tryptophan Synthase, EC 4.2.1.20
   L-Serine + Indoleglycerol phosphate <=> H2O + L-Tryptophan + Glyceraldehyde3-phosphate  (cytosol)
   Genes: bad:BAD_0791 or bad:BAD_0790

22. L-Serine Hydro-Lyase (Adding Hydrogen Sulfide, L-Cysteine-Forming), EC 4.2.1.22
   L-Serine + H+ + H2S <=> H2O + L-Cysteine  (cytosol)
   Genes: bado:BBMN23_0529

23. CYSTATHIONINE-BETA-SYNTHASE-RXN, EC 4.2.1.22
   L-Serine + Homocysteine <=> H2O + (2R)-2-azaniumyl-4-{[(2R)-2-azaniumyl-2-carboxylatoethyl]sulfanyl}butanoate  (cytosol)
   Genes: bado:BBMN23_0529

24. L-Serine Ammonia-Lyase, EC 4.2.1.13, 4.3.1.17, 4.3.1.19
   L-Serine => NH3 + Pyruvate  (cytosol)
   Genes: bad:BAD_0650 or badl:BADO_1676

25. dihydrolipoylprotein:NAD+ oxidoreductase, EC 1.8.1.4
   Dihydrolipolprotein + NAD <=> Lipoylprotein + NADH + H+  (cytosol)
   Genes: bado:BBMN23_1084

26. Creatine amidinohydrolase, EC 3.5.3.3
   Creatine + H2O => Urea + Sarcosine  (cytosol)
   Genes: mamo:A6B35_32655

Genes: blo:BL0493, bad:BAD_0139, kci:CKCE_0405, bad:BAD_0141, halu:HUG12_08345, kro:BVG79_p1000110, rut:FIU92_06570, badl:BADO_0540, daa:AKL17_0185, bado:BBMN23_1524, bad:BAD_1415, anh:A6F65_02309, min:Minf_1669, bado:BBMN23_1028, bad:BAD_0791, bad:BAD_0790, lxy:O159_13180, bad:BAD_0383, bad:BAD_0545, badl:BADO_1162, mka:MK0297, bado:BBMN23_1030, bado:BBMN23_1084, mmob:F6R98_00885, bado:BBMN23_0529, bad:BAD_0650, badl:BADO_1676, mamo:A6B35_32655

Subsystem: Glycine, serine and threonine metabolism